A KEGG organism pathway
Organism: Streptococcus pneumoniae 670-6B (serotype 6B) (Prokaryotes > Bacteria > Bacilli > Streptococcus)
The steps and any description are KEGG's general ones. This genome's genes are matched to them by orthology.

Reactions
  Acetoacetyl-CoA + Acetyl-CoA => (S)-3-Hydroxy-3-methylglutaryl-CoA. (S)-3-Hydroxy-3-methylglutaryl-CoA + CoA <=> Acetyl-CoA + H2O + Acetoacetyl-CoA (R01978, EC 2.3.3.10). Catalysed by hydroxymethylglutaryl-CoA synthase: SP670_1820.
  Propan-2-ol <=> Acetone. Propan-2-ol + NAD+ <=> Acetone + NADH + H+ (R10703, EC 1.1.1.-). Catalysed by alcohol dehydrogenase: SP670_2194.
  Pyruvate => Acetyl-CoA. Acetyl-CoA + Formate <=> CoA + Pyruvate (R00212, EC 2.3.1.54). Catalysed by formate C-acetyltransferase: pflB (SP670_0537).
  Pyruvate => (S)-2-Acetolactate. (S)-2-Acetolactate + CO2 <=> 2 Pyruvate (R00226, EC 2.2.1.6). Catalysed by acetolactate synthase I/II/III large subunit: ilvB (SP670_0519); acetolactate synthase I/III small subunit: ilvN (SP670_0520).
  (S)-2-Acetolactate => (R)-Acetoin. (S)-2-Acetolactate <=> (R)-Acetoin + CO2 (R02948, EC 4.1.1.5). Catalysed by acetolactate decarboxylase: budA (SP670_0905).
  (R)-Acetoin <=> (R,R)-Butane-2,3-diol. (R,R)-Butane-2,3-diol + NAD+ <=> (R)-Acetoin + NADH + H+ (R02946, EC 1.1.1.4). Catalysed by (R,R)-butanediol dehydrogenase / meso-butanediol dehydrogenase / diacetyl reductase: SP670_0510.
  Diacetyl => (R)-Acetoin. (R)-Acetoin + NAD+ <=> Diacetyl + NADH + H+ (R02855, EC 1.1.1.303). Catalysed by (R,R)-butanediol dehydrogenase / meso-butanediol dehydrogenase / diacetyl reductase: SP670_0510.
  Butanal => Butanoyl-CoA. Butanal + CoA + NAD+ <=> Butanoyl-CoA + NADH + H+ (R01172, EC 1.2.1.10). Catalysed by acetaldehyde dehydrogenase / alcohol dehydrogenase: SP670_2105.
  meso-2,3-Butanediol <=> (S)-Acetoin. meso-2,3-Butanediol + NAD+ <=> (S)-Acetoin + NADH + H+ (R10504, EC 1.1.1.-). Catalysed by (R,R)-butanediol dehydrogenase / meso-butanediol dehydrogenase / diacetyl reductase: SP670_0510.

Compounds on the reference map, across all species
Pyruvate; Acetyl-CoA; L-Glutamate; 2-Oxoglutarate; Succinate; Succinyl-CoA; Fumarate; Methanol; Butanoyl-CoA; Acetoacetate; Acetone; Succinate semialdehyde; Butanoic acid; Acetoacetyl-CoA; 4-Aminobutanoate; (S)-3-Hydroxy-3-methylglutaryl-CoA; (R)-Malate; Diacetyl; (R)-Acetoin; Crotonoyl-CoA; 4-Hydroxybutanoic acid; (R)-3-Hydroxybutanoate; (S)-3-Hydroxybutanoyl-CoA; Maleic acid; Butanal; (S)-Acetoin; Propan-2-ol; Vinylacetyl-CoA; Glutaconyl-1-CoA; Butanoylphosphate; 2-Hydroxyglutarate; (R,R)-Butane-2,3-diol; (S,S)-Butane-2,3-diol; 2-Hydroxyglutaryl-CoA; (R)-3-Hydroxybutanoyl-CoA; (R)-3-((R)-3-Hydroxybutanoyloxy)butanoate; (S)-2-Acetolactate; 1-Butanol; Poly-beta-hydroxybutyrate; 3-Butynoate; 3-Butyn-1-al; 3-Butyn-1-ol; 4-Hydroxybutyryl-CoA; Methyl acetate; meso-2,3-Butanediol; Propane; Butane

This pathway is Butanoate metabolism - Streptococcus pneumoniae 670-6B (serotype 6B).
KEGG pathway snb00650
Class: Metabolism > Carbohydrate metabolism

Related pathways
  Glycolysis / Gluconeogenesis; Citrate cycle (TCA cycle); Alanine, aspartate and glutamate metabolism; Arginine and proline metabolism; Pyruvate metabolism; Vitamin B6 metabolism
